# Cardiolipin Biosynthesis CL(17:0cycw7/16:0/17:0cycw7/16:0) (SMP0669438)

Organism: Escherichia coli (strain SMS-3-5 / SECEC)
Category: Metabolite Pathway / Metabolic
Propagated by homology from SMP0641515

## Summary
Phospholipids are membrane components in E. coli. The major phospholipids of E. coli are phosphatidylethanolamine, phosphatidylglycerol, and cardiolipin. All phospholipids contain sn-glycerol-3-phosphate esterified with fatty acids at the sn-1 and sn-2 positions. The reaction starts from a glycerone phosphate (dihydroxyacetone phosphate) produced in glycolysis. The glycerone phosphate is transformed into an sn-glycerol 3-phosphate (glycerol 3 phosphate) by NADPH-driven glycerol-3-phosphate dehydrogenase. sn-Glycerol 3-phosphate is transformed to a 1-acyl-sn-glycerol 3-phosphate (lysophosphatidic acid). This can be achieved by an sn-glycerol-3-phosphate acyltransferase that interacts either with a long-chain acyl-CoA or with an acyl-[acp]. The 1-acyl-sn-glycerol 3-phosphate is transformed into a 1,2-diacyl-sn-glycerol 3-phosphate (phosphatidic acid) through a 1-acylglycerol-3-phosphate O-acyltransferase. This compound is then converted into a CPD-diacylglycerol through a CTP phosphatidate cytididyltransferase. CPD-diacylglycerol can be transformed either into an L-1-phosphatidylserine or an L-1-phosphatidylglycerol-phosphate through a phosphatidylserine synthase or a phosphatidylglycerophosphate synthase, respectively. The L-1-phosphatidylserine transforms into L-1-phosphatidylethanolamine through a phosphatidylserine decarboxylase. On the other hand, L-1-phosphatidylglycerol-phosphate gets transformed into an L-1-phosphatidyl-glycerol through a phosphatidylglycerophosphatase. These 2 products combine to produce a cardiolipin and an ethanolamine. The L-1 phosphatidyl-glycerol can also interact with cardiolipin synthase resulting in a glycerol and a cardiolipin.

## References
PMID 18708504